Glutamine, Glutamate, Aspartate and Asparagine Biosynthesis in Shigella dysenteriae M131649
Subsystem of Shigella dysenteriae M131649 SEED model (ModelSEED/ProjectNotebooks), a genome-scale metabolic model of Shigella dysenteriae M131649. It holds 9 reactions and 12 genes.

1. L-Glutamine amidohydrolase (rxn00189), EC 3.5.1.2
   H2O + L-Glutamine => NH3 + L-Glutamate  (cytosol)
   Genes: peg.1204 or peg.5380

2. L-Glutamate:ammonia ligase (ADP-forming) (rxn00187), EC 6.3.1.2
   ATP + NH3 + L-Glutamate => ADP + Phosphate + L-Glutamine + H+  (cytosol)
   Genes: peg.2174

3. L-aspartate:L-glutamine amido-ligase (AMP-forming) (rxn00416), EC 6.3.5.4
   H2O + ATP + L-Aspartate + L-Glutamine => PPi + AMP + L-Glutamate + L-Asparagine  (cytosol)
   Genes: peg.4241

4. L-Glutamate racemase (rxn00193), EC 5.1.1.3
   L-Glutamate <=> D-Glutamate  (cytosol)
   Genes: peg.412

5. L-Aspartate:2-oxoglutarate aminotransferase (rxn00260), EC 2.6.1.1
   2-Oxoglutarate + L-Aspartate <=> L-Glutamate + Oxaloacetate  (cytosol)
   Genes: peg.3004

6. L-Glutamate:NADP+ oxidoreductase (transaminating) (rxn00085), EC 1.4.1.13
   NADP + 2 L-Glutamate <=> NADPH + 2-Oxoglutarate + L-Glutamine + H+  (cytosol)
   Genes: peg.1098 and peg.1099

7. L-Asparagine amidohydrolase (rxn00342), EC 3.5.1.1
   H2O + L-Asparagine => NH3 + L-Aspartate  (cytosol)
   Genes: peg.1346 or peg.3441

8. L-Aspartate ammonia-lyase (rxn00347), EC 3.5.1.38
   L-Aspartate <=> NH3 + Fumarate  (cytosol)
   Genes: peg.2201

9. L-Aspartate:ammonia ligase (AMP-forming) (rxn00340), EC 6.3.1.1
   ATP + NH3 + L-Aspartate => PPi + AMP + L-Asparagine  (cytosol)
   Genes: peg.1506

Genes: peg.1204, peg.5380, peg.2174, peg.412, peg.2201, peg.3004, peg.4241, peg.1346, peg.3441, peg.1098, peg.1099, peg.1506